One subsystem of Path2Models BMID000000140629, a genome-scale metabolic model of Nitrosomonas sp. (strain Is79A3): 31 reactions and 53 genes.
The model assigns no subsystems; reactions are grouped by the KEGG pathway of their KEGG reaction, so a group may be only a fragment of its pathway. Arrows are two-way because the pipeline did not curate directions.

reaction | equation | compartment | EC | gene rule | PMID
ATP:L-aspartate 4-phosphotransferase | ATP + L-aspartate(1-) <-> 4-phosphonato-L-aspartic acid(2-) + ADP | intracellular | 2.7.2.4 | Nit79A3_1880 or MetaCyc_GH7H_1907_MONOMER | -
L-Aspartate-4-semialdehyde:NADP+ oxidoreductase (phosphorylating) | H(+) + 4-phosphonato-L-aspartic acid(2-) + NADPH <-> L-aspartate 4-semialdehyde + NADP(+) + phosphate | intracellular | 1.2.1.11 | Nit79A3_2474 or MetaCyc_GH7H_2508_MONOMER | -
L-Homoserine:NAD+ oxidoreductase | H(+) + NADH(2-) + L-aspartate 4-semialdehyde <-> L-homoserine zwitterion + NAD(+) | intracellular | 1.1.1.3 | Nit79A3_0840 | -
ATP:L-homoserine O-phosphotransferase | H(+) + O-phosphonato-L-homoserine(2-) + ADP <-> ATP + L-homoserine zwitterion | intracellular | 2.7.1.39 | Nit79A3_1311 or MetaCyc_GH7H_1330_MONOMER | -
L-homoserine:NADP+ oxidoreductase | H(+) + L-aspartate 4-semialdehyde + NADPH <-> L-homoserine zwitterion + NADP(+) | intracellular | 1.1.1.3 | Nit79A3_0840 or MetaCyc_GH7H_858_MONOMER | -
D-Glycerate:NADP+ 2-oxidoreductase | H(+) + 3-hydroxypyruvate + NADPH <-> D-glycerate + NADP(+) | intracellular | 1.1.1.79, 1.1.1.81, 1.1.1.92 | Nit79A3_3175 | -
D-Glycerate:NAD+ 2-oxidoreductase | H(+) + NADH(2-) + 3-hydroxypyruvate <-> D-glycerate + NAD(+) | intracellular | 1.1.1.26, 1.1.1.29, 1.1.1.79, 1.1.1.81 | Nit79A3_3175 | -
3-Phospho-D-glycerate:NAD+ 2-oxidoreductase | H(+) + NADH(2-) + 3-phospho-hydroxypyruvate <-> 3-phospho-D-glycerate + NAD(+) | intracellular | 1.1.1.95 | Nit79A3_0550 or Nit79A3_2833 or MetaCyc_GH7H_2867_MONOMER | -
2-Phospho-D-glycerate 2,3-phosphomutase | 3-phospho-D-glycerate <-> 2-phospho-D-glycerate | intracellular | 5.4.2.1, 5.4.2.4 | Nit79A3_0193 or Nit79A3_0643 or Nit79A3_3404 or Nit79A3_3512 or MetaCyc_GH7H_151_MONOMER or MetaCyc_GH7H_194_MONOMER or MetaCyc_GH7H_654_MONOMER or MetaCyc_GH7H_2914_MONOMER or MetaCyc_GH7H_3440_MONOMER or MetaCyc_GH7H_3549_MONOMER | -
dihydrolipoylprotein:NAD+ oxidoreductase | H(+) + NADH(2-) + lipoylprotein <-> dihydrolipoylprotein + NAD(+) | intracellular | 1.8.1.4 | Nit79A3_1949 or Nit79A3_3046 or Nit79A3_3071 | -
S-aminomethyldihydrolipoylprotein:(6S)-tetrahydrofolate aminomethyltransferase (ammonia-forming) | NH4(+) + dihydrolipoylprotein + (6R)-5,10-methylenetetrahydrofolate <-> (6S)-5,6,7,8-tetrahydrofolate + S(8)-aminomethyldihydrolipoylprotein | intracellular | 2.1.2.10 | Nit79A3_1222 or Nit79A3_0161 | -
glycine:lipoylprotein oxidoreductase (decarboxylating and acceptor-aminomethylating) | CO(2) + S(8)-aminomethyldihydrolipoylprotein <-> glycine + lipoylprotein | intracellular | 1.4.4.2 | Nit79A3_1224 or Nit79A3_1226 | -
L-Serine:glyoxylate aminotransferase | L-serine + glyoxylate <-> glycine + 3-hydroxypyruvate | intracellular | 2.6.1.45 | Nit79A3_0673 or Nit79A3_0161 | -
5,10-Methylenetetrahydrofolate:glycine hydroxymethyltransferase | (6R)-5,10-methylenetetrahydrofolate + H2O + glycine <-> L-serine + (6S)-5,6,7,8-tetrahydrofolate | intracellular | 2.1.2.1 | Nit79A3_0161 or Nit79A3_1222 or MetaCyc_GH7H_162_MONOMER | -
L-Serine:pyruvate aminotransferase | pyruvate + L-serine <-> L-alanine zwitterion + 3-hydroxypyruvate | intracellular | 2.6.1.51 | Nit79A3_0673 | -
O-phospho-L-serine phosphohydrolase | H2O + O-phospho-L-serine <-> L-serine + phosphate | intracellular | 3.1.3.2, 3.1.3.26, 3.1.3.3, 3.1.3.8 | Nit79A3_2032 or MetaCyc_GH7H_2063_MONOMER | -
L-serine ammonia-lyase | NH4(+) + pyruvate <-> L-serine | intracellular | 4.2.1.13, 4.3.1.15, 4.3.1.17, 4.3.1.19 | Nit79A3_0662 or Nit79A3_3243 or MetaCyc_GH7H_675_MONOMER | -
CDP-diacylglycerol:L-serine 3-phosphatidyltransferase | H(+) + CMP + 3-sn-phosphatidyl-L-serine <-> a CDP-diacylglycerol + L-serine | intracellular | 2.7.8.8 | Nit79A3_0789 or MetaCyc_GH7H_802_MONOMER | -
L-serine hydro-lyase [adding 1-C-(indol-3-yl)glycerol 3-phosphate; L-tryptophan and glyceraldehyde-3-phosphate-forming] | H2O + D-glyceraldehyde 3-phosphate + L-tryptophan zwitterion <-> L-serine + (1S,2R)-1-C-(indol-3-yl)glycerol 3-phosphate(2-) | intracellular | 4.2.1.20 | Nit79A3_2469 or Nit79A3_2470 or MetaCyc_GH7H_2504_MONOMER | -
L-serine hydro-lyase (adding homocysteine; L-cystathionine-forming) | H2O + L-cystathionine dizwitterion <-> homocysteine zwitterion + L-serine | intracellular | 4.2.1.22 | MetaCyc_GH7H_220_MONOMER or MetaCyc_GH7H_3433_MONOMER | -
Trimethylaminoacetate:L-homosysteine S-methyltransferase | homocysteine zwitterion + betaine <-> N,N-dimethylglycine zwitterion + L-methionine zwitterion | intracellular | 2.1.1.5 | Nit79A3_1938 or Nit79A3_2732 | -
Acetyl-CoA:glycine C-acetyltransferase | H(+) + CoA + L-2-amino-3-oxobutanoate <-> acetyl-CoA(4-) + glycine | intracellular | 2.3.1.29, 2.3.1.37 | Nit79A3_2357 | -
Glycine:2-oxoglutarate aminotransferase | 2-oxoglutarate + glycine <-> glyoxylate + L-glutamate | intracellular | 2.6.1.4, 2.6.1.44 | Nit79A3_0673 | -
3-Phosphoserine:2-oxoglutarate aminotransferase | 2-oxoglutarate + O-phospho-L-serine <-> 3-phospho-hydroxypyruvate + L-glutamate | intracellular | 2.6.1.52 | Nit79A3_2832 or MetaCyc_GH7H_2866_MONOMER | -
Glycine:ferricytochrome-c oxidoreductase (deaminating) | H2O + 2 ferricytochrome c + glycine <-> 2 H(+) + NH4(+) + 2 ferrocytochrome c + glyoxylate | intracellular | 1.4.2.1 | Nit79A3_0673 | -
glycine:oxygen oxidoreductase (deaminating) | H2O + glycine + dioxygen <-> NH4(+) + hydrogen peroxide + glyoxylate | intracellular | 1.4.3.19, 1.4.3.3 | Nit79A3_0673 or MetaCyc_GH7H_169_MONOMER | -
L-threonine ammonia-lyase (2-oxobutanoate-forming) | NH4(+) + 2-oxobutanoate <-> L-threonine zwitterion | intracellular | 4.3.1.19 | Nit79A3_3243 or MetaCyc_GH7H_675_MONOMER or MetaCyc_GH7H_3278_MONOMER | -
O-phospho-L-homoserine phosphate-lyase (adding water;L-threonine-forming) | O-phosphonato-L-homoserine(2-) + H2O <-> L-threonine zwitterion + phosphate | intracellular | 4.2.3.1, 4.2.99.2 | Nit79A3_0841 or MetaCyc_GH7H_859_MONOMER | -
L-threonine:NAD+ oxidoreductase | 2 H(+) + NADH(2-) + L-2-amino-3-oxobutanoate <-> L-threonine zwitterion + NAD(+) | intracellular | 1.1.1.103 | MetaCyc_GH7H_2392_MONOMER | -
aminoacetone:oxygen oxidoreductase(deaminating) | NH4(+) + hydrogen peroxide + methylglyoxal <-> ammonioacetone + H2O + dioxygen | intracellular | 1.4.3.21, 1.4.3.4 | - | -
L-cystathionine cysteine-lyase (deaminating; 2-oxobutanoate-forming) | H2O + L-cystathionine dizwitterion <-> NH4(+) + 2-oxobutanoate + L-cysteine zwitterion | intracellular | 4.4.1.1 | MetaCyc_GH7H_3433_MONOMER | -

Genes: Nit79A3_0193, Nit79A3_0643, Nit79A3_3404, Nit79A3_3512, MetaCyc_GH7H_151_MONOMER, MetaCyc_GH7H_194_MONOMER, MetaCyc_GH7H_654_MONOMER, MetaCyc_GH7H_2914_MONOMER, MetaCyc_GH7H_3440_MONOMER, MetaCyc_GH7H_3549_MONOMER, Nit79A3_0673, Nit79A3_0161, Nit79A3_0550, Nit79A3_2833, MetaCyc_GH7H_2867_MONOMER, Nit79A3_1880, MetaCyc_GH7H_1907_MONOMER, Nit79A3_2832, MetaCyc_GH7H_2866_MONOMER, Nit79A3_2032, MetaCyc_GH7H_2063_MONOMER, Nit79A3_1222, MetaCyc_GH7H_162_MONOMER, Nit79A3_3243, MetaCyc_GH7H_675_MONOMER, MetaCyc_GH7H_3278_MONOMER, Nit79A3_0841, MetaCyc_GH7H_859_MONOMER, Nit79A3_2357, Nit79A3_2474, MetaCyc_GH7H_2508_MONOMER, Nit79A3_0662, Nit79A3_1311, MetaCyc_GH7H_1330_MONOMER, Nit79A3_1224, Nit79A3_1226, Nit79A3_0840, MetaCyc_GH7H_858_MONOMER, Nit79A3_3175, Nit79A3_1949, Nit79A3_3046, Nit79A3_3071, Nit79A3_0789, MetaCyc_GH7H_802_MONOMER, Nit79A3_2469, Nit79A3_2470, MetaCyc_GH7H_2504_MONOMER, Nit79A3_1938, Nit79A3_2732, MetaCyc_GH7H_169_MONOMER, MetaCyc_GH7H_220_MONOMER, MetaCyc_GH7H_3433_MONOMER, MetaCyc_GH7H_2392_MONOMER

Subsystem: Glycine, serine and threonine metabolism